galactolipid synthesis, eukaryotic pathway in an organism or community that the file does not name
Subsystem of Model Exported from COBRA Toolbox (emilpaulitz/PCM), a genome-scale metabolic model of an organism or community that the file does not name. It holds 17 reactions and 3 genes.

reaction | equation | compartment | EC | gene rule | PMID
MGDGS_h3: monogalactosyldiacylglycerol synthase | UDP-alpha-D-galactose [chloroplast] + [GL0201] DG(16:0/18:2(9Z,12Z)), eukaryotic [chloroplastMembrane] => Uridine diphosphate [chloroplast] + H+, proton [chloroplast] + [GL0501] MGDG(16:0/18:2(9Z,12Z)), eukaryotic [chloroplastMembrane] | several | 2.4.1.46 | - | -
FAD6_h12: omega-6 fatty acid desaturase, chloroplastic | O2, oxygen [chloroplast] + 2 H+, proton [chloroplast] + 2 Reduced ferredoxin [chloroplast] + [GL0501] MGDG(18:1(9Z)/18:2(9Z,12Z)) [chloroplastMembrane] => 2 H2O, water [chloroplast] + 2 Oxidized ferredoxin [chloroplast] + [GL0501] MGDG(18:2(9Z,12Z)/18:2(9Z,12Z)) [chloroplastMembrane] | several | 1.14.19.23 | ATTsu_0_4G38190 | -
FAD7_8_h12_EXP_1: sn-2 acyl-lipid omega-3 desaturase, chloroplastic | O2, oxygen [chloroplast] + 2 H+, proton [chloroplast] + 2 Reduced ferredoxin [chloroplast] + [GL0501] MGDG(18:2(9Z,12Z)/18:2(9Z,12Z)) [chloroplastMembrane] => 2 H2O, water [chloroplast] + 2 Oxidized ferredoxin [chloroplast] + [GL0501] MGDG(18:2(9Z,12Z)_18:3(9Z,12Z,15Z)) [chloroplastMembrane] | several | 1.14.19.35 | ATTsu_0_3G20100 | -
FAD7_8_h13_EXP_1: sn-2 acyl-lipid omega-3 desaturase, chloroplastic | O2, oxygen [chloroplast] + 2 H+, proton [chloroplast] + 2 Reduced ferredoxin [chloroplast] + [GL0501] MGDG(18:2(9Z,12Z)_18:3(9Z,12Z,15Z)) [chloroplastMembrane] => 2 H2O, water [chloroplast] + 2 Oxidized ferredoxin [chloroplast] + [GL0501] MGDG(18:3(9Z,12Z,15Z)/18:3(9Z,12Z,15Z)) [chloroplastMembrane] | several | 1.14.19.35 | ATTsu_0_3G20100 | -
FAD7_8_h13_EXP_2: sn-2 acyl-lipid omega-3 desaturase, chloroplastic | O2, oxygen [chloroplast] + 2 H+, proton [chloroplast] + 2 Reduced ferredoxin [chloroplast] + [GL0501] MGDG(18:2(9Z,12Z)_18:3(9Z,12Z,15Z)) [chloroplastMembrane] => 2 H2O, water [chloroplast] + 2 Oxidized ferredoxin [chloroplast] + [GL0501] MGDG(18:3(9Z,12Z,15Z)/18:3(9Z,12Z,15Z)) [chloroplastMembrane] | several | 1.14.19.35 | ATTsu_0_5G14410 | -
FAD7_8_h12_EXP_2: sn-2 acyl-lipid omega-3 desaturase, chloroplastic | O2, oxygen [chloroplast] + 2 H+, proton [chloroplast] + 2 Reduced ferredoxin [chloroplast] + [GL0501] MGDG(18:2(9Z,12Z)/18:2(9Z,12Z)) [chloroplastMembrane] => 2 H2O, water [chloroplast] + 2 Oxidized ferredoxin [chloroplast] + [GL0501] MGDG(18:2(9Z,12Z)_18:3(9Z,12Z,15Z)) [chloroplastMembrane] | several | 1.14.19.35 | ATTsu_0_5G14410 | -
FAD6_h13: omega-6 fatty acid desaturase, chloroplastic | O2, oxygen [chloroplast] + 2 H+, proton [chloroplast] + 2 Reduced ferredoxin [chloroplast] + [GL0501] DGDG(18:1(9Z)_18:2(9Z,12Z)) [chloroplastMembrane] => 2 H2O, water [chloroplast] + 2 Oxidized ferredoxin [chloroplast] + [GL0501] DGDG(18:2(9Z,12Z)/18:2(9Z,12Z)) [chloroplastMembrane] | several | 1.14.19.23 | ATTsu_0_4G38190 | -
FAD7_8_h15_EXP_1: sn-2 acyl-lipid omega-3 desaturase, chloroplastic | O2, oxygen [chloroplast] + 2 H+, proton [chloroplast] + 2 Reduced ferredoxin [chloroplast] + [GL0501] DGDG(18:2(9Z,12Z)/18:2(9Z,12Z)) [chloroplastMembrane] => 2 H2O, water [chloroplast] + 2 Oxidized ferredoxin [chloroplast] + [GL0501] DGDG(18:2(9Z,12Z)_18:3(9Z,12Z,15Z)) [chloroplastMembrane] | several | 1.14.19.35 | ATTsu_0_3G20100 | -
FAD7_8_h16_EXP_1: sn-2 acyl-lipid omega-3 desaturase, chloroplastic | O2, oxygen [chloroplast] + 2 H+, proton [chloroplast] + 2 Reduced ferredoxin [chloroplast] + [GL0501] DGDG(18:2(9Z,12Z)_18:3(9Z,12Z,15Z)) [chloroplastMembrane] => 2 H2O, water [chloroplast] + 2 Oxidized ferredoxin [chloroplast] + [GL0501] DGDG(18:3(9Z,12Z,15Z)/18:3(9Z,12Z,15Z)) [chloroplastMembrane] | several | 1.14.19.35 | ATTsu_0_3G20100 | -
FAD7_8_h16_EXP_2: sn-2 acyl-lipid omega-3 desaturase, chloroplastic | O2, oxygen [chloroplast] + 2 H+, proton [chloroplast] + 2 Reduced ferredoxin [chloroplast] + [GL0501] DGDG(18:2(9Z,12Z)_18:3(9Z,12Z,15Z)) [chloroplastMembrane] => 2 H2O, water [chloroplast] + 2 Oxidized ferredoxin [chloroplast] + [GL0501] DGDG(18:3(9Z,12Z,15Z)/18:3(9Z,12Z,15Z)) [chloroplastMembrane] | several | 1.14.19.35 | ATTsu_0_5G14410 | -
FAD7_8_h15_EXP_2: sn-2 acyl-lipid omega-3 desaturase, chloroplastic | O2, oxygen [chloroplast] + 2 H+, proton [chloroplast] + 2 Reduced ferredoxin [chloroplast] + [GL0501] DGDG(18:2(9Z,12Z)/18:2(9Z,12Z)) [chloroplastMembrane] => 2 H2O, water [chloroplast] + 2 Oxidized ferredoxin [chloroplast] + [GL0501] DGDG(18:2(9Z,12Z)_18:3(9Z,12Z,15Z)) [chloroplastMembrane] | several | 1.14.19.35 | ATTsu_0_5G14410 | -
FAD7_8_h11_EXP_1: sn-2 acyl-lipid omega-3 desaturase, chloroplastic | O2, oxygen [chloroplast] + 2 H+, proton [chloroplast] + 2 Reduced ferredoxin [chloroplast] + [GL0501] MGDG(16:0/18:2(9Z,12Z)), eukaryotic [chloroplastMembrane] => 2 H2O, water [chloroplast] + 2 Oxidized ferredoxin [chloroplast] + [GL0501] MGDG(16:0/18:3(9Z,12Z,15Z)), eukaryotic [chloroplastMembrane] | several | 1.14.19.35 | ATTsu_0_3G20100 | -
FAD7_8_h11_EXP_2: sn-2 acyl-lipid omega-3 desaturase, chloroplastic | O2, oxygen [chloroplast] + 2 H+, proton [chloroplast] + 2 Reduced ferredoxin [chloroplast] + [GL0501] MGDG(16:0/18:2(9Z,12Z)), eukaryotic [chloroplastMembrane] => 2 H2O, water [chloroplast] + 2 Oxidized ferredoxin [chloroplast] + [GL0501] MGDG(16:0/18:3(9Z,12Z,15Z)), eukaryotic [chloroplastMembrane] | several | 1.14.19.35 | ATTsu_0_5G14410 | -
FAD7_8_h14_EXP_1: sn-2 acyl-lipid omega-3 desaturase, chloroplastic | O2, oxygen [chloroplast] + 2 H+, proton [chloroplast] + 2 Reduced ferredoxin [chloroplast] + [GL0501] DGDG(16:0/18:2(9Z,12Z)), eukaryotic [chloroplastMembrane] => 2 H2O, water [chloroplast] + 2 Oxidized ferredoxin [chloroplast] + [GL0501] DGDG(16:0/18:3(9Z,12Z,15Z)), eukaryotic [chloroplastMembrane] | several | 1.14.19.35 | ATTsu_0_3G20100 | -
FAD7_8_h14_EXP_2: sn-2 acyl-lipid omega-3 desaturase, chloroplastic | O2, oxygen [chloroplast] + 2 H+, proton [chloroplast] + 2 Reduced ferredoxin [chloroplast] + [GL0501] DGDG(16:0/18:2(9Z,12Z)), eukaryotic [chloroplastMembrane] => 2 H2O, water [chloroplast] + 2 Oxidized ferredoxin [chloroplast] + [GL0501] DGDG(16:0/18:3(9Z,12Z,15Z)), eukaryotic [chloroplastMembrane] | several | 1.14.19.35 | ATTsu_0_5G14410 | -
DGDGS_h13: digalactosyldiacylglycerol synthase | UDP-alpha-D-galactose [chloroplast] + [GL0501] MGDG(16:0/18:2(9Z,12Z)), eukaryotic [chloroplastMembrane] => Uridine diphosphate [chloroplast] + H+, proton [chloroplast] + [GL0501] DGDG(16:0/18:2(9Z,12Z)), eukaryotic [chloroplastMembrane] | several | 2.4.1.241 | - | -
MGDGS_h4: monogalactosyldiacylglycerol synthase | UDP-alpha-D-galactose [chloroplast] + [GL0201] DG(18:2(9Z,12Z)/18:2(9Z,12Z)) [chloroplastMembrane] => Uridine diphosphate [chloroplast] + H+, proton [chloroplast] + [GL0501] MGDG(18:2(9Z,12Z)/18:2(9Z,12Z)) [chloroplastMembrane] | several | 2.4.1.46 | - | -

Genes: ATTsu_0_4G38190, ATTsu_0_3G20100, ATTsu_0_5G14410